panAsp_v3 (panAsp-GEM): NAD and NADP Conversion
Organism: Aspergillus
13 reactions and 12 genes.

1. Nicotinamide nucleotide transhydrogenase, EC 1.6.1.2
   NAD(+) + NADPH <=> NADH + NADP(+)  (mitochondrion)
   Genes: cluster_1843 and cluster_1843 and cluster_1843

2. NADH kinase, EC 2.7.1.86
   ATP + NADH => ADP + NADPH  (mitochondrion)
   Genes: cluster_9137

3. NAD nucleosidase, EC 3.2.2.5
   H2O + NAD(+) => 5-deoxy-D-ribofuranos-5-yl-ADP + nicotinamide  (mitochondrion)

4. Nicotinamidase, EC 3.5.1.19
   H2O + nicotinamide => NH3 + nicotinate  (mitochondrion)
   Genes: cluster_1123

5. NADH pyrophosphatase, EC 3.6.1.22
   H2O + NAD(+) => AMP + nicotinamide mononucleotide  (mitochondrion)
   Genes: cluster_10268

6. NMN nucleosidase, EC 3.2.2.14
   H2O + nicotinamide mononucleotide => nicotinamide + D-ribose 5-phosphate  (mitochondrion)

7. Nicotinamidase, EC 3.5.1.19
   H2O + nicotinamide => NH3 + nicotinate  (cytoplasm)
   Genes: cluster_2387 or cluster_5711

8. Nicotinate phosphoribosyltransferase, EC 2.4.2.11
   H2O + nicotinate + 5-phospho-alpha-D-ribose 1-diphosphate => nicotinate D-ribonucleotide + diphosphate  (cytoplasm)
   Genes: cluster_7198

9. Nicotinamide mononucleotide adenylyl transferase, EC 2.7.7.1
   ATP + nicotinate D-ribonucleotide => deamido-NAD(+) + diphosphate  (cytoplasm)
   Genes: cluster_12857

10. Glutamine dependent NAD synthetase, EC 6.3.5.1
   ATP + deamido-NAD(+) + L-glutamine + H2O => AMP + L-glutamate + NAD(+) + diphosphate  (cytoplasm)
   Genes: cluster_4150

11. NAD kinase, EC 2.7.1.23
   ATP + NAD(+) => ADP + NADP(+)  (cytoplasm)
   Genes: cluster_1940 or cluster_4703

12. Spontaneous conversion
   2-amino-3-carboxymuconate semialdehyde => H2O + quinolinate  (cytoplasm)

13. Nicotinate-nucleotide pyrophosphorylase, EC 2.4.2.19
   5-phospho-alpha-D-ribose 1-diphosphate + quinolinate => CO2 + nicotinate D-ribonucleotide + diphosphate  (cytoplasm)
   Genes: cluster_13168

Genes: cluster_1843, cluster_9137, cluster_10268, cluster_1123, cluster_2387, cluster_5711, cluster_12857, cluster_4150, cluster_13168, cluster_1940, cluster_4703, cluster_7198